2807624.3 (emmamglass/PATHGENN): Carotenoid biosynthesis
Organism: Staphylococcus sp. SM9054
3 reactions and 2 genes.
The model file names no subsystems; reactions are grouped by the subsystem or pathway that their identifiers have in BiGG, VMH, KEGG or MetaCyc, so a group may be only a fragment of its pathway.
Identifiers like sau:SA2348 are KEGG genes, often of other species, which seem to stand in for this genome's matching genes.

1. 4,4'-Diapophytoene:Fad Oxidoreductase, EC 1.3.8.2
   FADH2 + (4E,6E,8E,10E,12E,14E,16E,18E,20E)-2,6,10,15,19,23-hexamethyltetracosa-2,4,6,8,10,12,14,16,18,20,22-undecaene → 4,4'-Diaponeurosporene + FAD  (cytosol)
   Genes: sau:SA2348

2. Presqualene-Diphosphate Diphosphate-Lyase (15-Cis-4,4'-Diapophytoene-Forming), EC 2.5.1.96
   Presqualene diphosphate → PPi + H+ + Dehydrosqualene  (cytosol)
   Genes: sam:MW2483

3. 4,4'-Diapophytoene:Fad Oxidoreductase, EC 1.3.8.2
   Dehydrosqualene → 4,4'-Diaponeurosporene + 6 H+  (cytosol)
   Genes: sau:SA2348